One subsystem of JCP8151B.KEGGprot (emmamglass/reconstructor), a genome-scale metabolic model of an organism or community that the file does not name: 12 reactions and 18 genes.
The model file names no subsystems; reactions are grouped by the subsystem or pathway that their identifiers have in BiGG, VMH, KEGG or MetaCyc, so a group may be only a fragment of its pathway.
Identifiers like gvg:HMPREF0421_20921 are KEGG genes, often of other species, which seem to stand in for this genome's matching genes.

- Cyclomaltodextrin + H2O <=> Maltodextrin in the cytosol. Cyclomaltodextrin dextrin-hydrolase (decyclizing) (EC 3.2.1.54), encoded by gvg:HMPREF0421_20921.
- Maltose <=> D-Glucose + Amylose in the cytosol. Glycoside Hydrolase Family 77 Protein, Located In Cytosol (EC 2.4.1.25), encoded by gvg:HMPREF0421_21288 or thf:MA03_05655 or gvg:HMPREF0421_20237.
- D-Glucoside + H2O <=> ROH + D-Glucose in the cytosol. D-Glucoside glucohydrolase (EC 3.2.1.21), encoded by now:GBF35_11770.
- Glucose-1-phosphate + Amylose <=> Phosphate + Starch in the cytosol. 1,4-alpha-D-Glucan:orthophosphate alpha-D-glucosyltransferase (EC 2.4.1.1), encoded by gvg:HMPREF0421_21288 or thf:MA03_05655 or cpf:CPF_1087 or gvg:HMPREF0421_20237 or gvg:HMPREF0421_20150 or gvh:HMPREF9231_0306 or gvh:HMPREF9231_1311 or gva:HMPREF0424_0610 or gvg:HMPREF0421_21227 or gvh:HMPREF9231_0024.
- H2O + Starch <=> TRHL in the cytosol. R09995, encoded by gvg:HMPREF0421_20568.
- H2O => beta-D-Xylose in the cytosol. D-xylose xylohydrolase (EC 3.2.1.37), encoded by hol:HORIV_58920.
- UDP => UDP-glucose in the cytosol. UDP-glucose:glycogen 4-alpha-D-glucosyltransferase (EC 2.4.1.11, 2.4.1.12, 2.4.1.168), encoded by rrs:RoseRS_1065.
- FRUCTOSE + ATP <=> ADP + H+ + 6-O-phosphonato-beta-D-fructofuranose in the cytosol. Hexokinase (EC 2.7.1.1, 2.7.1.4), encoded by gvh:HMPREF9231_0350.
- beta-D-Glucose 1-phosphate <=> beta-D-Glucose 6-phosphate in the cytosol. beta-D-Glucose 1-phosphate 1,6-phosphomutase (EC 5.4.2.6), encoded by aarg:Aargi30884_05980.
- CELB + H2O <=> 2 beta-D-Glucose in the cytosol. Cellobiose Glucohydrolase (EC 3.2.1.21), encoded by now:GBF35_11770.
- Brachiose + H2O <=> beta-D-Glucose + ALPHA-D-GLUCOSE in the cytosol. Isomaltose 6-alpha-D-glucanohydrolase (EC 3.2.1.10), encoded by gvh:HMPREF9231_0082.
- H2O => beta-D-Glucose in the cytosol. 1,4-alpha-D-glucan glucohydrolase (EC 3.2.1.21, 3.2.1.3), encoded by now:GBF35_11770.

Subsystem: Starch and sucrose metabolism